blankName (saracardoso/Metabolic_Models): Retinol metabolism
Organism: Homo sapiens
63 reactions and 99 genes.

1. MAR06632, EC 1.1.1.300
   NADP+ + retinol → H+ + NADPH + retinal  (endoplasmic reticulum)
   Genes: RDH11 or DHRS9 or RDH8 or RDH10 or RDH12 or DHRS3

2. MAR06647, EC 1.2.1.36
   H2O + NAD+ + retinal → 2 H+ + NADH + retinoate  (endoplasmic reticulum)
   Genes: ALDH1A2 or ALDH1A1 Closed in the default model.

3. MAR06658, EC 1.14.14.1
   H+ + NADPH + O2 + retinoate → 18-hydroxy-all-trans-retinoate + H2O + NADP+  (endoplasmic reticulum)
   Genes: CYP3A43 or CYP2D6 or CYP3A5 or CYP2C18 or CYP2E1 or CYP2J2 or CYP19A1 or CYP1B1 or CYP2C9 or CYP2C8 or CYP1A1 or CYP1A2 or CYP4B1 or CYP2U1 or CYP3A4 or CYP3A7 or CYP2C19 or CYP2S1 or CYP4F11 or CYP4Z1 or CYP4F12 or CYP4X1 or CYP4F8 or CYP2B6 or CYP2F1 or CYP2A13 or CYP2A7 or CYP2A6
   Evidence: PMID 12091498, 10823918

4. MAR06660
   9-cis-retinoate ⇌ retinoate  (endoplasmic reticulum)
   Evidence: PMID 9647871

5. MAR06701, EC 1.14.-.-
   H+ + NADPH + O2 + retinoate → 4-hydroxy-all-trans-retinoate + H2O + NADP+  (endoplasmic reticulum)
   Genes: CYP26A1

6. MAR06703, EC 1.14.-.-
   4-hydroxy-all-trans-retinoate + H+ + NADPH + O2 → 4-oxo-all-trans-retinoate + 2 H2O + NADP+  (endoplasmic reticulum)
   Genes: CYP26B1

7. MAR08713, EC 2.4.1.17
   retinoate + UDP-glucuronate → retinoyl-glucuronide + UDP  (endoplasmic reticulum)
   Genes: UGT1A1 or UGT1A8 or UGT1A10

8. MAR06649, EC 1.14.14.1
   H+ + NADPH + O2 + retinal → 4-OH-retinal + H2O + NADP+  (endoplasmic reticulum)
   Genes: CYP1A2
   Evidence: PMID 9647871

9. MAR06650
   retinal → 9-cis-retinal  (endoplasmic reticulum)
   Genes: RBP2 or RBP1
   Evidence: PMID 9647871

10. MAR06652, EC 1.2.1.36
   9-cis-retinal + H2O + NAD+ → 9-cis-retinoate + 2 H+ + NADH  (endoplasmic reticulum)
   Genes: ALDH1A2 or ALDH1A1
   Evidence: PMID 11007799, 11279029, 10559215 Closed in the default model.

11. MAR06665, EC 1.14.-.-
   9-cis-retinoate + NADPH + O2 → 4-oxo-9-cis-retinoate + H+ + H2O + NADP+  (endoplasmic reticulum)
   Genes: CYP26B1
   Evidence: PMID 12091498, 10823918

12. MAR06669, EC 2.4.1.17
   4-oxo-9-cis-retinoate + UDP-glucuronate → 4-oxo-9-cis-retinoyl-beta-glucuronide + UDP  (endoplasmic reticulum)
   Genes: UGT2B10 or UGT2A3 or UGT2B28 or UGT3A1 or UGT2B4 or UGT1A6 or UGT3A2 or UGT2B7 or UGT2A1 or UGT2B15 or UGT2B17 or UGT2B11 or UGT1A5 or UGT1A9 or UGT1A1 or UGT1A8 or UGT1A10 or UGT1A3 or UGT1A7 or UGT1A4
   Evidence: PMID 8295481

13. MAR06654, EC 1.14.14.1
   9-cis-retinal + H+ + NADPH + O2 → 4-OH-9-cis-retinal + H2O + NADP+  (endoplasmic reticulum)
   Genes: CYP1A2
   Evidence: PMID 9647871

14. MAR06656, EC 1.14.14.1
   4-OH-9-cis-retinal + H+ + NADPH + O2 → 4-oxo-9-cis-retinal + 2 H2O + NADP+  (endoplasmic reticulum)
   Genes: CYP1A2

15. MAR06673
   13-cis-retinal ⇌ retinal  (endoplasmic reticulum)
   Evidence: PMID 9647871

16. MAR06633, EC 1.1.1.1, 1.1.1.105
   NAD+ + retinol → H+ + NADH + retinal  (endoplasmic reticulum)
   Genes: HSD17B6 or RDH5 or ADHFE1 or SDR16C5 or ADH6 or ADH1A or ADH7 or ADH1B or ADH5 or ADH4 or ADH1C Closed in the default model.

17. MAR06636, EC 3.1.1.1, 3.1.1.3
   H2O + retinyl-ester → H+ + retinol + fatty acid pool  (cytosol)
   Genes: PNPLA4 or LIPE or PNPLA3 or LIPG or AADAC or DAGLA or RBP4 or CES5A or DAGLB or LIPC or CEL or CES3 or CES2 or PNLIP or PNPLA2 or LIPF or PNLIPRP1 or CES1 or PNLIPRP3 or PNLIPRP2 Closed in the default model.

18. MAR06630, EC 1.1.1.300
   NADP+ + retinol → H+ + NADPH + retinal  (cytosol)
   Genes: RDH11 or DHRS9 or RDH8 or RDH10 or RDH12 or DHRS3 Closed in the default model.

19. MAR06646, EC 1.2.1.36
   H2O + NAD+ + retinal → 2 H+ + NADH + retinoate  (cytosol)
   Genes: ALDH1A2 or ALDH1A1 Closed in the default model.

20. MAR06657, EC 1.14.14.1
   H+ + NADPH + O2 + retinoate → 18-hydroxy-all-trans-retinoate + H2O + NADP+  (cytosol)
   Genes: CYP3A43 or CYP2D6 or CYP3A5 or CYP2C18 or CYP2E1 or CYP2J2 or CYP19A1 or CYP1B1 or CYP2C9 or CYP2C8 or CYP1A1 or CYP1A2 or CYP4B1 or CYP2U1 or CYP3A4 or CYP3A7 or CYP2C19 or CYP2S1 or CYP4F11 or CYP4Z1 or CYP4F12 or CYP4X1 or CYP4F8 or CYP2B6 or CYP2F1 or CYP2A13 or CYP2A7 or CYP2A6
   Evidence: PMID 12091498, 10823918

21. MAR06700, EC 1.14.-.-
   H+ + NADPH + O2 + retinoate → 4-hydroxy-all-trans-retinoate + H2O + NADP+  (cytosol)
   Genes: CYP26A1

22. MAR06702, EC 1.14.-.-
   4-hydroxy-all-trans-retinoate + H+ + NADPH + O2 → 4-oxo-all-trans-retinoate + 2 H2O + NADP+  (cytosol)
   Genes: CYP26B1

23. MAR08698
   2 H+ + NADPH + retinoate → H2O + NADP+ + retinal  (cytosol) Closed in the default model.

24. MAR06648, EC 1.14.14.1
   H+ + NADPH + O2 + retinal → 4-OH-retinal + H2O + NADP+  (cytosol)
   Genes: CYP1A2
   Evidence: PMID 9647871

25. MAR06651
   retinal → 11-cis-retinal  (cytosol)
   Genes: RBP2 or RBP1

26. MAR06638, EC 1.1.1.105
   11-cis-retinal + H+ + NADH → 11-cis-retinol + NAD+  (cytosol)
   Genes: HSD17B6 or RDH5 or RDH16 or RLBP1 or DHRS4 or SDR16C5 or DHRS4L2 or RBP3 Closed in the default model.

27. MAR08711
   11-cis-retinol ⇌ retinol  (cytosol)

28. MAR06631, EC 1.1.1.1, 1.1.1.105
   NAD+ + retinol → H+ + NADH + retinal  (cytosol)
   Genes: HSD17B6 or RDH5 or ADHFE1 or SDR16C5 or ADH6 or ADH1A or ADH7 or ADH1B or ADH5 or ADH4 or ADH1C Closed in the default model.

29. MAR06690
   APE + H+ + H2O ⇌ PE-LD pool + retinal  (cytosol)

30. MAR06691
   A2PE-H2 + H2O ⇌ APE + H+ + retinal  (cytosol)

31. MAR06634, EC 1.14.-.-
   NADPH + O2 + retinol → 4-oxoretinol + H+ + H2O + NADP+  (cytosol)
   Genes: CYP26A1

32. MAR06641, EC 1.14.-.-
   H+ + NADPH + O2 + retinol → 4-hydroxyvitamin A1 + H2O + NADP+  (cytosol)
   Genes: CYP26B1
   Evidence: PMID 9581846

33. MAR06643
   retinol → 9-cis-retinol  (cytosol)
   Genes: RBP2 or RBP1

34. MAR06645
   retinol → 13-cis-retinol  (cytosol)
   Genes: RBP2 or RBP1

35. MAR08710, EC 1.1.1.315
   13-cis-retinal + H+ + NADH ⇌ 13-cis-retinol + NAD+  (cytosol)
   Genes: RDH5

36. MAR08709, EC 1.1.1.105
   11-cis-retinal + H+ + NADPH → 11-cis-retinol + NADP+  (cytosol)
   Genes: HSD17B6 or RDH5 or RDH16 or RLBP1 or DHRS4 or SDR16C5 or DHRS4L2 or RBP3 Closed in the default model.

37. MAR08700
   H+ + NADPH + O2 + retinoate → 4-hydroxyretinoic acid + H2O + NADP+  (cytosol)
   Genes: CYP2J2 or CYP2C9 or CYP2C8 Closed in the default model.

38. MAR06637, EC 3.1.1.64
   H2O + retinyl-ester → 11-cis-retinol + H+ + fatty acid pool  (cytosol)
   Genes: RPE65 Closed in the default model.

39. MAR06642, EC 1.14.-.-
   H+ + NADPH + O2 + retinol → 4-hydroxyvitamin A1 + H2O + NADP+  (endoplasmic reticulum)
   Genes: CYP26B1
   Evidence: PMID 9581846

40. MAR06644, EC 1.1.1.105
   9-cis-retinal + H+ + NADH → 9-cis-retinol + NAD+  (cytosol)
   Genes: HSD17B6 or RDH5 or RDH16 or RLBP1 or DHRS4 or SDR16C5 or DHRS4L2 or RBP3 Closed in the default model.

41. MAR06653, EC 1.14.14.1
   9-cis-retinal + H+ + NADPH + O2 → 4-OH-9-cis-retinal + H2O + NADP+  (cytosol)
   Genes: CYP1A2
   Evidence: PMID 9647871 Closed in the default model.

42. MAR06655, EC 1.14.14.1
   4-OH-9-cis-retinal + H+ + NADPH + O2 → 4-oxo-9-cis-retinal + 2 H2O + NADP+  (cytosol)
   Genes: CYP1A2

43. MAR06659
   9-cis-retinoate → retinoate  (cytosol)
   Evidence: PMID 9647871 Closed in the default model.

44. MAR06664, EC 1.14.-.-
   9-cis-retinoate + NADPH + O2 → 4-oxo-9-cis-retinoate + H+ + H2O + NADP+  (cytosol)
   Genes: CYP26B1
   Evidence: PMID 12091498, 10823918

45. MAR06668, EC 2.4.1.17
   4-oxo-9-cis-retinoate + UDP-glucuronate ⇌ 4-oxo-9-cis-retinoyl-beta-glucuronide + UDP  (cytosol)
   Genes: UGT2B10 or UGT2A3 or UGT2B28 or UGT3A1 or UGT2B4 or UGT1A6 or UGT3A2 or UGT2B7 or UGT2A1 or UGT2B15 or UGT2B17 or UGT2B11 or UGT1A5 or UGT1A9 or UGT1A1 or UGT1A8 or UGT1A10 or UGT1A3 or UGT1A7 or UGT1A4
   Evidence: PMID 8295481

46. MAR06672
   13-cis-retinal → retinal  (cytosol)
   Evidence: PMID 9647871 Closed in the default model.

47. MAR06674, EC 1.2.1.36
   13-cis-retinal + H2O + NAD+ → 2 H+ + NADH + retinoate  (endoplasmic reticulum)
   Genes: ALDH1A2 or ALDH1A1
   Evidence: PMID 10559215 Closed in the default model.

48. MAR06675, EC 1.2.1.36
   13-cis-retinal + H2O + NAD+ ⇌ 13-cis-retinoate + 2 H+ + NADH  (cytosol)
   Genes: ALDH1A2 or ALDH1A1
   Evidence: PMID 10559215, 11007799

49. MAR06661
   13-cis-retinoate → retinoate  (cytosol)
   Genes: GSTM1
   Evidence: PMID 9647871 Closed in the default model.

50. MAR06679, EC 2.4.1.17
   13-cis-retinoate + UDP-glucuronate → 13-cis-retinoyl-glucuronide + UDP  (cytosol)
   Genes: UGT2B10 or UGT2A3 or UGT2B28 or UGT3A1 or UGT2B4 or UGT1A6 or UGT3A2 or UGT2B7 or UGT2A1 or UGT2B15 or UGT2B17 or UGT2B11 or UGT1A5 or UGT1A9 or UGT1A1 or UGT1A8 or UGT1A10 or UGT1A3 or UGT1A7 or UGT1A4
   Evidence: PMID 10702251

51. MAR06687, EC 1.14.-.-
   13-cis-retinoate + H+ + NADPH + O2 → 5,8-epoxy-13-cis-retinoate + H2O + NADP+  (cytosol)
   Genes: CYP26B1
   Evidence: PMID 11221542

52. MAR06676, EC 1.2.1.36
   13-cis-retinal + H2O + NAD+ → 13-cis-retinoate + 2 H+ + NADH  (endoplasmic reticulum)
   Genes: ALDH1A2 or ALDH1A1
   Evidence: PMID 10559215, 11007799 Closed in the default model.

53. MAR06662
   13-cis-retinoate → retinoate  (endoplasmic reticulum)
   Evidence: PMID 9647871 Closed in the default model.

54. MAR06680, EC 2.4.1.17
   13-cis-retinoate + UDP-glucuronate → 13-cis-retinoyl-beta-D-glucuronide + UDP  (endoplasmic reticulum)
   Genes: UGT2B10 or UGT2A3 or UGT2B28 or UGT3A1 or UGT2B4 or UGT1A6 or UGT3A2 or UGT2B7 or UGT2A1 or UGT2B15 or UGT2B17 or UGT2B11 or UGT1A5 or UGT1A9 or UGT1A1 or UGT1A8 or UGT1A10 or UGT1A3 or UGT1A7 or UGT1A4
   Evidence: PMID 10702251

55. MAR06682, EC 1.14.-.-
   13-cis-retinoate + H+ + NADPH + O2 → 4-oxo-13-cis-retinoate + H2O + NADP+  (endoplasmic reticulum)
   Genes: CYP26B1
   Evidence: PMID 12091498, 10823918

56. MAR08717, EC 2.4.1.17
   13-cis-retinoate + UDP-glucuronate → 13-cis-retinoyl-glucuronide + UDP  (endoplasmic reticulum)
   Genes: UGT1A1 or UGT1A8 or UGT1A10 Closed in the default model.

57. MAR06677, EC 1.14.-.-
   13-cis-retinal + H+ + NADPH + O2 → 4-OH-13-cis-retinal + H2O + NADP+  (cytosol)
   Genes: CYP26A1
   Evidence: PMID 9647871

58. MAR06678, EC 1.14.-.-
   13-cis-retinal + H+ + NADPH + O2 → 4-OH-13-cis-retinal + H2O + NADP+  (endoplasmic reticulum)
   Genes: CYP26A1
   Evidence: PMID 9647871

59. MAR06692
   A2PE-H2 + FAD ⇌ A2PE + FADH2  (cytosol)

60. MAR06693
   A2PE + H2O ⇌ H+ + N-retinylidene-N-retinylethanolamine + phosphatidate-LD-PE pool  (cytosol)

61. MAR08697, EC 3.1.6.14
   beta-carotene + O2 → 2 retinal  (cytosol)
   Genes: BCO1

62. MAR08699
   13-cis-retinal + H2O + NADP+ → 13-cis-retinoate + 2 H+ + NADPH  (cytosol) Closed in the default model.

63. MAR08702
   9-cis-retinal → retinal  (cytosol) Closed in the default model.